2-oxoglutarate decarboxylation to succinyl-CoA in Roseicyclus elongatus
Subsystem of Roseibacterium-elongatum (paromita98/RECONSTRUCTION-OF-GENOME-SCALE-METABOLIC-MODEL), a genome-scale metabolic model of Roseicyclus elongatus. It holds 13 reactions and 7 genes.

- Pyruvate + NAD + CoA → CO2 + NADH + Acetyl-CoA in the cytosol. pyruvate:NAD+ 2-oxidoreductase (CoA-acetylating) (EC 1.8.1.4, 1.6.4.3), encoded by NZ_CP004372_1_1569230_1570555 or NZ_CP004372_1_1677343_1678554 or NZ_CP004372_1_1679567_1680949 or NZ_CP004372_1_2497573_2498949.
- NAD + Glycine + Tetrahydrofolate → CO2 + NH3 + NADH + 5-10-Methylenetetrahydrofolate in the cytosol. glycine synthase (EC 1.4.4.2), encoded by NZ_CP004372_1_472160_469344 or NZ_CP004372_1_1569230_1570555 or NZ_CP004372_1_1679567_1680949 or NZ_CP004372_1_2497573_2498949 or NZ_CP004372_1_473796_472711.
- NAD + Dihydrolipoamide ⇌ H+ + NADH + Lipoamide in the cytosol. Dihydrolipoamide:NAD+ oxidoreductase (EC 1.8.1.4, 1.6.4.3), encoded by NZ_CP004372_1_1569230_1570555 or NZ_CP004372_1_1679567_1680949 or NZ_CP004372_1_2497573_2498949.
- H+ + 2-Oxoglutarate + Lipoamide → CO2 + S-Succinyldihydrolipoamide in the cytosol. 2-oxoglutarate:[dihydrolipoyllysine-residue succinyltransferase]-lipoyllysine 2-oxidoreductase (decarboxylating, acceptor-succinylating) (EC 1.2.4.2), encoded by NZ_CP004372_1_1674103_1677021.
- Succinyl-CoA + Dihydrolipoamide ⇌ CoA + S-Succinyldihydrolipoamide in the cytosol. succinyl-CoA:enzyme N6-(dihydrolipoyl)lysine S-succinyltransferase (EC 2.3.1.61), encoded by NZ_CP004372_1_1677343_1678554.
- 3-Carboxy-1-hydroxypropyl-ThPP + Lipoamide ⇌ TPP + S-Succinyldihydrolipoamide in the cytosol. 3-Carboxy-1-hydroxypropyl-ThPP:lipoamde (EC 1.2.4.2), encoded by NZ_CP004372_1_1674103_1677021.
- H+ + TPP + 2-Oxoglutarate → CO2 + 3-Carboxy-1-hydroxypropyl-ThPP in the cytosol. 2-Oxoglutarate:Thiamin diphosphate 2-oxidoreductase(decarboxylating (EC 1.2.4.2), encoded by NZ_CP004372_1_1674103_1677021.
- H+ + Lipoamide + 2-Oxoadipate → CO2 + S-Glutaryldihydrolipoamide in the cytosol. 2-Oxoadipate:lipoamde 2-oxidoreductase(decarboxylating and (EC 1.2.4.2), encoded by NZ_CP004372_1_1674103_1677021.
- Dihydrolipoamide + Glutaryl-CoA ⇌ H+ + CoA + S-Glutaryldihydrolipoamide in the cytosol. Glutaryl-CoA:dihydrolipoamide S-succinyltransferase (EC 2.3.1.61), encoded by NZ_CP004372_1_1677343_1678554.
- H+ + NAD + CoA + 2-Oxoadipate → CO2 + NADH + Glutaryl-CoA in the cytosol. 2-oxoadipate dehydrogenase complex (EC 1.2.4.2), encoded by NZ_CP004372_1_1674103_1677021 or NZ_CP004372_1_1569230_1570555 or NZ_CP004372_1_1677343_1678554 or NZ_CP004372_1_1679567_1680949 or NZ_CP004372_1_2497573_2498949.
- NAD + Dihydrolipolprotein ⇌ H+ + NADH + Lipoylprotein in the cytosol. dihydrolipoylprotein:NAD+ oxidoreductase (EC 1.8.1.4, 1.6.4.3), encoded by NZ_CP004372_1_1569230_1570555 or NZ_CP004372_1_1679567_1680949 or NZ_CP004372_1_2497573_2498949.
- NAD + 2-Oxoglutarate + CoA → CO2 + NADH + Succinyl-CoA in the cytosol. 2-Oxoglutarate dehydrogenase complex (EC 1.2.4.2), encoded by NZ_CP004372_1_1674103_1677021 or NZ_CP004372_1_1569230_1570555 or NZ_CP004372_1_1677343_1678554 or NZ_CP004372_1_1679567_1680949 or NZ_CP004372_1_2497573_2498949.
- NAD + Dihydrolipoamide-E ⇌ H+ + NADH + Enzyme N6-(lipoyl)lysine in the cytosol. enzyme N6-(dihydrolipoyl)lysine:NAD+ oxidoreductase (EC 1.8.1.4, 1.6.4.3), encoded by NZ_CP004372_1_1569230_1570555 or NZ_CP004372_1_1679567_1680949 or NZ_CP004372_1_2497573_2498949.